C_symbiosum (DriesClose/Validation-PaRMMoSaHN): MUC-GLYCAN DEG
Organism: an organism or community that the file does not name
22 reactions and 1 gene.

reaction | equation | compartment | EC | gene rule | PMID
rxn00016_c0: chitobiose N-acetylglucosaminohydrolase | H2O + Chitobiose → 2 N-Acetyl-D-glucosamine | cytosol | 3.2.1.52, 3.2.1.29, 3.2.1.30 | NOEMGP_09790 | -
rxn01228_c0: glycosyl hydrolase family 35 protein | H2O + Lactose-6-phosphate → Phosphate + LACT | cytosol | 3.2.1.23 | - | -
rxn00816_c0: Lactose galactohydrolase | H2O + LACT → D-Glucose + Galactose | cytosol | 3.2.1.108 | - | -
rxn15230_c0: Lactose galactohydrolase | H2O + LACT → Galactose + ALPHA-D-GLUCOSE | cytosol | 3.2.1.108 | - | -
rxn02922_c0: Trihexosylceramide N-acetylhexosaminohydrolase | H2O + Globoside → N-Acetyl-D-chondrosamine + Trihexosylceramide | cytosol | 3.2.1.52, 3.2.1.29, 3.2.1.30 | NOEMGP_09790 | -
rxn03273_c0: 3-Ketolactose galactohydrolase | H2O + 3-Ketolactose → beta-D-Glucose + 3-Keto-beta-D-galactose | cytosol | 3.2.1.23 | - | -
rxn03462_c0: Gal-beta1->3GalNAc-beta1->4Gal-beta1->4Glc-beta1->1'Cer galactohydrolase | H2O + GA1 → Galactose + GA2 | cytosol | 3.2.1.23 | - | -
rxn02495_c0: beta-D-Galactosyl-1,4-beta-D-glucosylceramide N-acetylhexosaminohydrolase | H2O + GA2 → LacCer + N-Acetyl-D-chondrosamine | cytosol | 3.2.1.52, 3.2.1.29, 3.2.1.30 | NOEMGP_09790 | -
rxn02409_c0: beta-D-Galactosyl-1,4-beta-D-glucosylceramide galactohydrolase | H2O + LacCer → beta D-Galactose + Glucocerebroside | cytosol | 3.2.1.23 | - | -
rxn11567_c0: beta-D-Galactosyl-1,4-beta-D-glucosylceramide galactohydrolase | H2O + LacCer → Galactose + Glucocerebroside | cytosol | 3.2.1.23 | - | -
rxn15402_c0: R06099 | H2O + LacCer → Glucocerebroside + alpha-D-Galactose | cytosol | 3.2.1.23 | - | -
rxn15406_c0: beta-D-Galactosyl-1,4-beta-D-glucosylceramide N-acetylhexosaminohydrolase | H2O + GA2 → LacCer + N-Acetyl-beta-D-galactosamine | cytosol | 3.2.1.52, 3.2.1.29, 3.2.1.30 | NOEMGP_09790 | -
rxn06751_c0: glycosyl hydrolase family 35 protein | H2O + GM1 ⇌ GM2 + Galactose | cytosol | 3.2.1.23 | - | -
rxn06737_c0: N-Acetyl-D-galactosaminyl-(N-acetylneuraminyl)-D-galactosyl-D- glucosylceramide N-acetylhexosaminohydrolase | H2O + GM2 → N-Acetyl-D-chondrosamine + GM3 | cytosol | 3.2.1.52, 3.2.1.29, 3.2.1.30 | NOEMGP_09790 | -
rxn15478_c0: N-Acetyl-D-galactosaminyl-(N-acetylneuraminyl)-D-galactosyl-D- glucosylceramide N-acetylhexosaminohydrolase | H2O + GM2 → GM3 + N-Acetyl-beta-D-galactosamine | cytosol | 3.2.1.52, 3.2.1.29, 3.2.1.30 | NOEMGP_09790 | -
rxn11612_c0: D-Galactosyl-N-acetyl-D-galactosaminyl-(N-acetylneuraminyl)-D- galactosyl-D-glucosylceramide galactohydrolase | H2O + GM1 → Galactose + GM2 | cytosol | 3.2.1.23 | - | -
rxn15005_c0: chitobiose N-acetylglucosaminohydrolase | H2O + Chitobiose → 2 N-Acetyl-beta-D-glucosamine | cytosol | 3.2.1.52, 3.2.1.29, 3.2.1.30 | NOEMGP_09790 | -
rxn15451_c0: Trihexosylceramide N-acetylhexosaminohydrolase | H2O + Globoside → Trihexosylceramide + N-Acetyl-beta-D-galactosamine | cytosol | 3.2.1.52, 3.2.1.29, 3.2.1.30 | NOEMGP_09790 | -
rxn15483_c0: D-Galactosyl-N-acetyl-D-galactosaminyl-(N-acetylneuraminyl)-D- galactosyl-D-glucosylceramide galactohydrolase | H2O + GM1 → beta D-Galactose + GM2 | cytosol | 3.2.1.23 | - | -
rxn15484_c0: D-Galactosyl-N-acetyl-D-galactosaminyl-(N-acetylneuraminyl)-D- galactosyl-D-glucosylceramide galactohydrolase | H2O + GM1 → GM2 + alpha-D-Galactose | cytosol | 3.2.1.23 | - | -
rxn15513_c0: Gal-beta1->3GalNAc-beta1->4Gal-beta1->4Glc-beta1->1'Cer galactohydrolase | H2O + GA1 → beta D-Galactose + GA2 | cytosol | 3.2.1.23 | - | -
rxn15514_c0: Gal-beta1->3GalNAc-beta1->4Gal-beta1->4Glc-beta1->1'Cer galactohydrolase | H2O + GA1 → GA2 + alpha-D-Galactose | cytosol | 3.2.1.23 | - | -